One subsystem of Lactobacillus rhamnosus strain CNCM-I-3698 (Tjmoutinho/Lactobacillus), a genome-scale metabolic model of Lacticaseibacillus rhamnosus: 4 reactions and 2 genes.
The model file names no subsystems; reactions are grouped by the subsystem or pathway that their identifiers have in BiGG, VMH, KEGG or MetaCyc, so a group may be only a fragment of its pathway.

1. L-Isoleucine:2-oxoglutarate aminotransferase, EC 2.6.1.42
   2-Oxoglutarate + L-Isoleucine ⇌ L-Glutamate + 3MOP  (cytosol)
   Genes: 47715__SBML_DOTZSBML_DOT__peg_._1170

2. L-Valine:2-oxoglutarate aminotransferase, EC 2.6.1.42, 2.6.1.6
   2-Oxoglutarate + L-Valine ⇌ L-Glutamate + 3-Methyl-2-oxobutanoate  (cytosol)
   Genes: 47715__SBML_DOTZSBML_DOT__peg_._1170

3. L-Leucine:2-oxoglutarate aminotransferase, EC 2.6.1.42, 2.6.1.6, 2.6.1.67
   2-Oxoglutarate + L-Leucine ⇌ L-Glutamate + 4MOP  (cytosol)
   Genes: 47715__SBML_DOTZSBML_DOT__peg_._1170

4. acetyl-CoA:propanoyl-CoA 2-C-acetyltransferase, EC 2.3.1.16, 2.3.1.9
   Acetyl-CoA + Propionyl-CoA ⇌ CoA + 2-Methylacetoacetyl-CoA  (cytosol)
   Genes: 47715__SBML_DOTZSBML_DOT__peg_._1044

Subsystem: Valine, leucine and isoleucine degradation